One subsystem of P1_F2 (Mvgnu/glyclact), a genome-scale metabolic model of an organism or community that the file does not name: 3 reactions and 2 genes.
The model file names no subsystems; reactions are grouped by the subsystem or pathway that their identifiers have in BiGG, VMH, KEGG or MetaCyc, so a group may be only a fragment of its pathway.

- D Galactosamine C6H13NO5 [periplasm] + Phosphoenolpyruvate [cytosol] → D Galactosamine 6 phosphate C6H14NO8P [cytosol] + Pyruvate [cytosol]. D Galactosamine transport via PEPPyr  periplasm, encoded by HKFHAEKI_03927.
- D Galactosamine 6 phosphate C6H14NO8P + H2O → Ammonium + D-Tagatose 6-phosphate in the cytosol. N Acetyl D Galactosamine 6 phosphate isomerase (EC 5.3.1.-), no gene assigned.
- H2O + Raffinose → D-Fructose + Melibiose in the periplasm. Raffinose hydrolase (EC 3.2.1.26), encoded by HKFHAEKI_01653.

Genes: HKFHAEKI_03927, HKFHAEKI_01653

Subsystem: Alternate Carbon source